iGC535_HCO3High (abzuniga22/gem3): Cysteine and Methionine Metabolism
Organism: Nitrosomonas europaea
11 reactions and 9 genes.

- S-Adenosyl-L-homocysteine + H2O -> Adenine + S-Ribosyl-L-homocysteine in the cytosol. S-adenosylhomocysteine nucleosidase (EC 3.2.2.9), encoded by ALW85_RS10320.
- Acetyl-CoA + L-Serine <-> O-Acetyl-L-serine + CoA in the cytosol. Serine O-acetyltransferase (EC 2.3.1.30), encoded by (ALW85_RS03030) or (ALW85_RS08825).
- O-Acetyl-L-serine + Hydrogen sulfide -> Acetate + L-Cysteine + H+ in the cytosol. Cysteine synthase (EC 2.5.1.47, 2.5.1.65), encoded by ALW85_RS07550.
- L-Cysteine + H2O -> Hydrogen sulfide + Ammonium + Pyruvate in the cytosol. Cysteine Desulfhydrase (EC 4.4.1.1, 4.4.1.28, 4.4.1.8), encoded by ALW85_RS12505.
- O Acetyl L homoserine + Hydrogen sulfide -> Acetate + H+ + L-Homocysteine in the cytosol. O acetylhomoserine  thiol  lyase (EC 2.5.1.49), encoded by (ALW85_RS03655) or (ALW85_RS08835).
- L-Homocysteine + L-Serine -> L-Cystathionine + H2O in the cytosol. Cystathionine beta synthase (EC 4.2.1.22), encoded by ALW85_RS07550.
- L-Cystathionine + H2O -> 2-Oxobutanoate + L-Cysteine + Ammonium in the cytosol. Cystathionine g lyase (EC 4.4.1.1), encoded by ALW85_RS03655.
- L-Cystathionine + H2O -> L-Homocysteine + Ammonium + Pyruvate in the cytosol. Cystathionine b-lyase (EC 4.4.1.8), encoded by ALW85_RS12505.
- 5-Methyltetrahydrofolate + L-Homocysteine -> H+ + L-Methionine + 5,6,7,8-Tetrahydrofolate in the cytosol. Methionine synthase (EC 2.1.1.13), encoded by ALW85_RS08475.
- ATP + H2O + L-Methionine -> S-Adenosyl-L-methionine + Phosphate + Diphosphate in the cytosol. Methionine adenosyltransferase (EC 2.5.1.6), encoded by ALW85_RS03450.
- Hydrogen sulfide + O-Succinyl-L-homoserine <-> H+ + L-Homocysteine + Succinate in the cytosol. O-succinylhomoserine lyase (H2S) (EC 2.5.1.-, 2.5.1.48), encoded by (ALW85_RS03655) or (ALW85_RS08835).